Nucleotide interconversion in Enterococcus faecalis UAA905
Subsystem of AGORA2 Enterococcus faecalis UAA905, a genome-scale metabolic model of Enterococcus faecalis UAA905, version 2.01. It holds 70 reactions and 35 genes.

reaction | equation | compartment | EC | gene rule | PMID
23PDE2: 2,3-Cyclic UMP 3-nucleotidohydrolase | 2,3-cyclic UMP(1-) + H2O => 3-UMP(2-) + H+ | cytosol | 3.1.4.16 | SCO_RS03835 or SCO_RS15305 | -
23PDE4: 2,3-Cyclic CMP 3-nucleotidohydrolase | 2,3-Cyclic CMP + H2O => 3-cmp + H+ | cytosol | 3.1.4.16 | SCO_RS15305 or SCO_RS03835 | -
23PDE7: 2,3-Cyclic AMP 3-nucleotidohydrolase | 2,3-Cyclic AMP + H2O => 3-AMP(2-) + H+ | cytosol | 3.1.4.16 | SCO_RS15305 or SCO_RS03835 | -
23PDE9: 2,3-Cyclic GMP 3-nucleotidohydrolase | 2,3-Cyclic GMP + H2O => 3-GMP + H+ | cytosol | 3.1.4.16 | SCO_RS15305 or SCO_RS03835 | -
ADK1: Adenylate Kinase | AMP + ATP <=> 2 ADP | cytosol | 2.7.4.3 | 1157374.3.237_17.peg | -
ADK2: adenylate kinase (Inorganic triphosphate) | AMP + triphosphate(5-) <=> ADP + Diphosphate | cytosol | 2.7.4.3 | SCO_RS04425 | -
ADK3: Adentylate Kinase (GTP) | AMP + GTP <=> ADP + GDP | cytosol | 2.7.4.10, 2.7.4.4 | 1157374.3.237_17.peg | -
ADNCYC: Adenylate Cyclase | ATP => 3,5-cyclic AMP(1-) + Diphosphate | cytosol | 4.6.1.1 | SCO_RS14440 or SCO_RS14440 | -
ADPRDP: ADPribose Diphosphatase | ADPribose + H2O => AMP + 2 H+ + alpha-D-Ribose 5-phosphate | cytosol | 3.6.1.13 | SCO_RS14555 | -
BPNT: 3, 5-Bisphosphate Nucleotidase | H2O + adenosine 3,5-bismonophosphate(4-) => AMP + phosphate | cytosol | 3.1.3.7, 3.1.3.97 | - | -
CYTDK1: ATPcytidine 5-Phosphotransferase | ATP + Cytidine => ADP + CMP + H+ | cytosol | 2.7.1.213, 2.7.1.48 | SCO_RS06395 | -
CYTDK2: cytidine kinase (GTP) | Cytidine + GTP => CMP + GDP + H+ | cytosol | 2.7.1.213, 2.7.1.48 | SCO_RS06395 | -
CYTK1: Cytidylate Kinase (CMP) | ATP + CMP <=> ADP + CDP | cytosol | 2.7.4.14, 2.7.4.25 | SCO_RS10570 | -
ADK5: adenylate kinase (CTP) | AMP + CTP <=> ADP + CDP | cytosol | - | 1157374.3.237_17.peg | -
NDPK3: Nucleoside-Diphosphate Kinase (ATP:CDP) | ATP + CDP <=> ADP + CTP | cytosol | 2.7.4.6 | SCO_RS07710 | -
RNTR3: ribonucleoside-triphosphate reductase (CTP) | CTP + Reduced thioredoxin => dCTP + H2O + Oxidized thioredoxin | cytosol | 1.17.4.2 | SCO_RS14820 | -
ADK8: adenylate kinase (dCTP) | AMP + dCTP <=> ADP + dCDP | cytosol | - | 1157374.3.237_17.peg | -
CYTK2: Cytidylate Kinase (dCMP) | ATP + dCMP <=> ADP + dCDP | cytosol | 2.7.4.13, 2.7.4.14, 2.7.4.25 | SCO_RS10570 | -
NDPK7: Nucleoside-Diphosphate Kinase (ATP:dCDP) | ATP + dCDP <=> ADP + dCTP | cytosol | 2.7.4.6 | SCO_RS07710 | -
RNDR3: Ribonucleoside-Diphosphate Reductase (CDP) | CDP + Reduced thioredoxin => dCDP + H2O + Oxidized thioredoxin | cytosol | 1.17.4.1 | SCO_RS05350 and SCO_RS05355 and (SCO_RS05360 or SCO_RS10280) | -
DURIK1: Deoxyuridine Kinase (ATP:Deoxyuridine) | ATP + Deoxyuridine => ADP + dUMP + H+ | cytosol | 2.7.1.145, 2.7.1.21 | SCO_RS13905 | -
TMDS: Thymidylate Synthase | dUMP + 5,10-Methylenetetrahydrofolate => 7,8-Dihydrofolate + dTMP | cytosol | 2.1.1.45 | 1157374.3.1466_20.peg | -
DTMPK: DTMP Kinase | ATP + dTMP => ADP + dTDP | cytosol | 2.7.4.12, 2.7.4.13, 2.7.4.9 | SCO_RS14870 | -
ADK10: adenylate kinase (dTTP) | AMP + dTTP <=> ADP + dTDP | cytosol | - | 1157374.3.237_17.peg | -
NDPK4: Nucleoside-Diphosphate Kinase (ATP:dTDP) | ATP + dTDP <=> ADP + dTTP | cytosol | 2.7.4.6 | SCO_RS07710 | -
DURIPP: Deoxyuridine Phosphorylase | Deoxyuridine + phosphate <=> 2-Deoxy-D-ribose 1-phosphate + uracil | cytosol | 2.4.2.1, 2.4.2.2, 2.4.2.3, 2.4.2.4 | (SCO_RS04240 or SCO_RS04235) or SCO_RS04185 | -
INSH: Inosine hydrolase | H2O + Inosine => Hypoxanthine + D-ribose | cytosol | 3.2.2.8 | SCO_RS12135 | -
HXAND: hypoxanthine dehydrogenase | H2O + Hypoxanthine + NAD+ => H+ + NADH + Xanthine | cytosol | 1.17.1.4 | SCO_RS13975 or SCO_RS13975 | -
PUNP7: Purine-Nucleoside Phosphorylase (Xanthosine) | phosphate + xanthosine <=> alpha-D-Ribose 1-phosphate + Xanthine | cytosol | 2.4.2.-, 2.4.2.1 | SCO_RS04235 or SCO_RS04240 | -
PUNP1: Purine-Nucleoside Phosphorylase (Adenosine) | Adenosine + phosphate <=> Adenine + alpha-D-Ribose 1-phosphate | cytosol | 2.4.2.1 | SCO_RS04235 or SCO_RS04240 | -
ADD: adenine deaminase | Adenine + H2O + H+ => Hypoxanthine + Ammonium | cytosol | 3.5.4.2 | SCO_RS09315 | -
NDPK1: Nucleoside-Diphosphate Kinase (ATP:GDP) | ATP + GDP <=> ADP + GTP | cytosol | 2.7.4.6 | SCO_RS07710 | -
NDPK2: Nucleoside-Diphosphate Kinase (ATP:UDP) | ATP + UDP <=> ADP + UTP | cytosol | 2.7.4.6 | 1157374.3.885_16.peg | -
CTPS1: CTP Synthase (NH3) | ATP + Ammonium + UTP => ADP + CTP + 2 H+ + phosphate | cytosol | 6.3.4.2 | SCO_RS08950 | -
CYTDK4: UTPcytidine 5-phosphotransferase | Cytidine + UTP => CMP + H+ + UDP | cytosol | 2.7.1.48 | SCO_RS06395 | -
RNTR4: ribonucleoside-triphosphate reductase (UTP) | Reduced thioredoxin + UTP => dUTP + H2O + Oxidized thioredoxin | cytosol | 1.17.4.2 | SCO_RS14820 | -
ADK11: adenylate kinase (dUTP) | AMP + dUTP <=> ADP + dUDP | cytosol | - | 1157374.3.237_17.peg | -
NDPK6: Nucleoside-Diphosphate Kinase (ATP:dUDP) | ATP + dUDP <=> ADP + dUTP | cytosol | 2.7.4.6 | SCO_RS07710 | -
UTPATPT: Uridine triphosphate:AMP phosphotransferase | AMP + UTP <=> ADP + UDP | cytosol | 2.7.4.10 | 1157374.3.237_17.peg | -
NTD7: 5-Nucleotidase (AMP) | AMP + H2O => Adenosine + phosphate | cytosol | 3.1.3.5 | SCO_RS03835 | -
RNDR1: Ribonucleoside-Diphosphate Reductase (ADP) | ADP + Reduced thioredoxin => dADP + H2O + Oxidized thioredoxin | cytosol | 1.17.4.1 | (SCO_RS10280 or SCO_RS05360) and SCO_RS05355 and SCO_RS05350 | -
ADK7: adenylate kinase (dATP) | AMP + dATP <=> ADP + dADP | cytosol | - | 1157374.3.237_17.peg | -
GK2: guanylate kinase (GMPdATP) | dATP + GMP <=> dADP + GDP | cytosol | 2.7.4.8 | SCO_RS14095 or SCO_RS16260 | -
NDPK8: Nucleoside-Diphosphate Kinase (ATP:dADP) | ATP + dADP <=> ADP + dATP | cytosol | 2.7.4.6 | SCO_RS07710 | -
r0345: ATP:AMP Phosphotransferase Ec:2.7.4.11 | ATP + dAMP(2-) <=> ADP + dADP | cytosol | 2.7.4.11 | SCO_RS04425 | -
RNDR2: Ribonucleoside-Diphosphate Reductase (GDP) | GDP + Reduced thioredoxin => dGDP + H2O + Oxidized thioredoxin | cytosol | 1.17.4.1 | SCO_RS05350 and SCO_RS05355 and (SCO_RS10280 or SCO_RS05360) | -
ADK9: adenylate kinase (dGTP) | AMP + dGTP <=> ADP + dGDP | cytosol | - | 1157374.3.237_17.peg | -
DGK1: Deoxyguanylate Kinase (dGMP:ATP) | ATP + dGMP <=> ADP + dGDP | cytosol | 2.7.4.12, 2.7.4.13, 2.7.4.8 | SCO_RS16260 or SCO_RS14095 | -
NDPK5: Nucleoside-Diphosphate Kinase (ATP:dGDP) | ATP + dGDP <=> ADP + dGTP | cytosol | 2.7.4.6 | SCO_RS07710 | -
RNDR4: Ribonucleoside-Diphosphate Reductase (UDP) | Reduced thioredoxin + UDP => dUDP + H2O + Oxidized thioredoxin | cytosol | 1.17.4.1 | (SCO_RS10280 or SCO_RS05360) and SCO_RS05355 and SCO_RS05350 | -
RNTR1: ribonucleoside-triphosphate reductase (ATP) | ATP + Reduced thioredoxin => dATP + H2O + Oxidized thioredoxin | cytosol | 1.17.4.2 | SCO_RS14820 | -
RNTR2: ribonucleoside-triphosphate reductase (GTP) | GTP + Reduced thioredoxin => dGTP + H2O + Oxidized thioredoxin | cytosol | 1.17.4.2 | SCO_RS14820 | -
TMDK1: Thymidine Kinase (ATP:Thymidine) | ATP + Thymidine => ADP + dTMP + H+ | cytosol | 2.7.1.145, 2.7.1.21 | SCO_RS13905 | -
URIDK1: uridylate kinase (UMP) | ATP + UMP => ADP + UDP | cytosol | 2.7.4.22 | 1157374.3.1982_15.peg | -
ADSS: Adenylosuccinate Synthase | L-aspartate + GTP + IMP => N6-(1,2-Dicarboxyethyl)-AMP + GDP + 2 H+ + phosphate | cytosol | 6.3.4.4 | 1157374.3.78.peg | -
CYTDK3: ITPcytidine 5-phosphotransferase | Cytidine + ITP(3-) => CMP + H+ + IDP(3-) | cytosol | 2.7.4.14 | SCO_RS10570 | -
NDPK9: Nucleoside-Diphosphate Kinase (ATP:IDP) | ATP + IDP(3-) <=> ADP + ITP(3-) | cytosol | 2.7.4.6 | SCO_RS07710 | -
DADA: Deoxyadenosine Deaminase | 2-deoxyadenosine + H2O + H+ => Deoxyinosine + Ammonium | cytosol | 3.5.4.4 | SCO_RS04175 | -
DADNK: Deoxyadenosine Kinase | ATP + 2-deoxyadenosine => ADP + dAMP(2-) + H+ | cytosol | 2.7.1.145, 2.7.1.74, 2.7.1.76 | SCO_RS06040 and SCO_RS06040 | -
NTD6: 5-Nucleotidase (dAMP) | dAMP(2-) + H2O => 2-deoxyadenosine + phosphate | cytosol | 3.1.3.5, 3.1.3.89 | SCO_RS03835 | -
GK1: Guanylate Kinase (GMP:ATP) | ATP + GMP <=> ADP + GDP | cytosol | 2.7.4.8 | SCO_RS16260 or SCO_RS14095 | -
GMPR: GMP Reductase | GMP + 2 H+ + NADPH => IMP + NADP+ + Ammonium | cytosol | 1.7.1.7 | 1157374.3.2011.peg | -
IMPD: IMP Dehydrogenase | H2O + IMP + NAD+ => H+ + NADH + Xanthosine 5-phosphate | cytosol | 1.1.1.205 | 1157374.3.1763_19.peg or 1157374.3.182_19.peg | -
GMPS2: GMP Synthase | ATP + L-glutamine + H2O + Xanthosine 5-phosphate => AMP + L-glutamate + GMP + 2 H+ + Diphosphate | cytosol | 6.3.5.2 | 1157374.3.4_17.peg | -
NTD9: 5-Nucleotidase (GMP) | GMP + H2O => Guanosine + phosphate | cytosol | 3.1.3.5 | SCO_RS03835 | -
GNNUC: Guanosine ribohydrolase | Guanosine + H2O => Guanine + D-ribose | cytosol | 3.2.2.1 | SCO_RS12135 | -
NTD10: 5-Nucleotidase (XMP) | H2O + Xanthosine 5-phosphate => phosphate + xanthosine | cytosol | 3.1.3.5 | SCO_RS03835 | -
XTSNH: Xanthosine hydrolase | H2O + xanthosine => D-ribose + Xanthine | cytosol | 3.2.2.8 | SCO_RS12135 | -
NTD8: 5-Nucleotidase (dGMP) | dGMP + H2O => Deoxyguanosine + phosphate | cytosol | 3.1.3.5, 3.1.3.89 | SCO_RS03835 | -
r0456: ATP:Deoxyguanosine 5-Phosphotransferase | ATP + Deoxyguanosine => ADP + dGMP + H+ | cytosol | 2.7.1.113 | SCO_RS06040 and SCO_RS06040 | -

Genes: SCO_RS03835, SCO_RS15305, SCO_RS09315, 1157374.3.237_17.peg, SCO_RS04425, SCO_RS14440, SCO_RS14555, 1157374.3.78.peg, SCO_RS08950, SCO_RS06395, SCO_RS10570, SCO_RS04175, SCO_RS06040, SCO_RS16260, SCO_RS14095, SCO_RS14870, SCO_RS13905, SCO_RS04240, SCO_RS04235, SCO_RS04185, 1157374.3.2011.peg, 1157374.3.4_17.peg, SCO_RS12135, SCO_RS13975, 1157374.3.1763_19.peg, 1157374.3.182_19.peg, SCO_RS07710, 1157374.3.885_16.peg, SCO_RS10280, SCO_RS05360, SCO_RS05355, SCO_RS05350, SCO_RS14820, 1157374.3.1466_20.peg, 1157374.3.1982_15.peg